SRR9220338.asm1 (Gibbons-Lab/2021_microbiome_course_data): Carbohydrates and related molecules
Organism: an organism or community that the file does not name
16 reactions and 13 genes.
The model file names no subsystems; reactions are grouped by the subsystem or pathway that their identifiers have in BiGG, VMH, KEGG or MetaCyc, so a group may be only a fragment of its pathway.

1. Aldehyde dehydrogenase  propanal  NAD
   H2O + NAD+ + Propanal -> 2 H+ + NADH + Propionate (n-C3:0)  (cytosol)
   Genes: k141_256_51
   MetaNetX MNXR95751

2. Aldehyde dehydrogenase  aminoacetaldehyde  NAD
   Aminoacetaldehyde C2H5NO + H2O + NAD+ -> Glycine + 2 H+ + NADH  (cytosol)
   Genes: k141_256_51
   MetaNetX MNXR95752

3. Aldehyde dehydrogenase  pentanal  NAD, EC 1.2.1.19, 1.2.1.24, 1.2.1.3
   H2O + NAD+ + Pentanal -> 2 H+ + NADH + Pentanoate  (cytosol)
   Genes: k141_256_51
   MetaNetX MNXR95757

4. Aldehyde dehydrogenase  hexanal  NAD, EC 1.2.1.3, 1.2.1.36, 1.2.1.48, 1.2.1.5
   H2O + Hexanal + NAD+ -> 2 H+ + Hexanoate (n-C6:0) + NADH  (cytosol)
   Genes: k141_256_51
   MetaNetX MNXR95758

5. Beta glucosidase  cellobiose, EC 3.2.1.21, 3.2.1.74
   Cellobiose + H2O -> 2 D-Glucose  (extracellular space)
   Genes: k141_122_24 or k141_34_55
   KEGG R00306, R06104; MetaNetX MNXR96241

6. Beta glucosidase  methyl alpha D glucoside, EC 3.2.1.21
   H2O + Alpha Methyl D glucoside -> D-Glucose + Methanol  (extracellular space)
   Genes: k141_34_55
   MetaNetX MNXR142673

7. Beta glucosidase, EC 3.2.1.21
   H2O + Beta Methylglucoside -> D-Glucose + Methanol  (extracellular space)
   Genes: k141_34_55
   MetaNetX MNXR96248

8. Galactarate dehydratase, EC 4.2.1.42
   D Galactarate -> 5 Dehydro 4 deoxy D glucarate + H2O  (cytosol)
   Genes: k141_202_30
   Rhea 16005, 16006; KEGG R05608; MetaNetX MNXR99955

9. 5 dehydro 4 deoxyglucarate aldolase, EC 4.1.2.20
   5 Dehydro 4 deoxy D glucarate -> 2 Hydroxy 3 oxopropanoate + Pyruvate  (cytosol)
   Rhea 27726, 27727; KEGG R02754; MetaNetX MNXR100219

10. 2 hydroxy 3 oxopropionate reductase  NAD, EC 1.1.1.60
   (R)-Glycerate + NAD+ <-> 2 Hydroxy 3 oxopropanoate + H+ + NADH  (cytosol)
   Genes: k141_202_27
   Rhea 18845, 18846; KEGG R01745; MetaNetX MNXR100682

11. Glucarate dehydratase, EC 4.2.1.40
   D-Glucarate -> 5 Dehydro 4 deoxy D glucarate + H2O  (cytosol)
   Genes: k141_230_89
   Rhea 14573, 14574; KEGG R02752; MetaNetX MNXR100220

12. Glyoxalate carboligase, EC 4.1.1.47
   2 Glyoxylate + H+ -> 2 Hydroxy 3 oxopropanoate + CO2  (cytosol)
   Genes: k141_190_5
   Rhea 10136, 10137; KEGG R00013; MetaNetX MNXR100303

13. Inositol catabolic reactions  lumped
   2-Inosose + ATP -> ADP + Dihydroxyacetone phosphate + 2 H+ + Malonate semialdehyde  (cytosol)
   Genes: k141_202_41
   MetaNetX MNXR100843

14. B phosphoglucomutase, EC 5.4.2.6
   Beta D glucose 6 phosphate <-> Beta D Glucose 1 phosphate  (cytosol)
   Genes: k141_145_42 or k141_256_63
   Rhea 20113, 20114; KEGG R02728; MetaNetX MNXR102549

15. Salicin 6 phosphate glucohydrolase, EC 3.2.1.86
   H2O + Salicin 6-phosphate -> 2 Hydroxymethyl phenol + D-Glucose 6-phosphate  (cytosol)
   Genes: k141_122_24 or k141_123_42 or k141_81_24 or (k141_122_24 and k141_123_42)
   MetaNetX MNXR95104

16. Tartrate decarboxylase, EC 4.1.1.73
   H+ + L-tartrate -> CO2 + (R)-Glycerate  (cytosol)
   Genes: k141_123_107
   Rhea 13317, 13318; KEGG R01751; MetaNetX MNXR104719